Transport reactions in Homo sapiens (part 6 of 22)
Subsystem of blankName (saracardoso/Metabolic_Models), a genome-scale metabolic model of Homo sapiens. It holds 4034 reactions and 586 genes.

783. Secretion of Glycine  via Secretory Vesicle (ATP Driven)
   ATP [cytosol] + glycine [cytosol] + H2O [cytosol] -> ADP [cytosol] + glycine [extracellular] + H+ [cytosol] + Pi [cytosol]
   Genes: SLC32A1
   Evidence: PMID 12750892, 15383652
   MetaNetX MNXR100366 Closed in the default model.

784. MAR07644
   D-alanine [cytosol] + glycine [extracellular] -> D-alanine [extracellular] + glycine [cytosol]
   Genes: SLC7A10 and SLC3A2
   MetaNetX MNXR95686 Closed in the default model.

785. MAR07643
   D-alanine [cytosol] + glutamine [extracellular] <-> D-alanine [extracellular] + glutamine [cytosol]
   Genes: SLC7A10 and SLC3A2
   MetaNetX MNXR95685

786. MAR07645
   D-alanine [extracellular] + H+ [extracellular] -> D-alanine [cytosol] + H+ [cytosol]
   Genes: SLC36A1
   Rhea 28905, 28903; MetaNetX MNXR97135 Closed in the default model.

787. MAR07646
   D-alanine [cytosol] -> D-alanine [peroxisome]
   Genes: SLC36A1
   MetaNetX MNXR95702 Closed in the default model.

788. MAR09190
   D-alanine [extracellular] -> D-alanine [cytosol]
   Genes: SLC7A10 and SLC3A2 Closed in the default model.

789. MAR05724
   glutamine [cytosol] + leucine [extracellular] + Na+ [extracellular] -> glutamine [extracellular] + leucine [cytosol] + Na+ [cytosol]
   Genes: SLC7A6
   Evidence: PMID 14770309, 14770310
   MetaNetX MNXR105731 Closed in the default model.

790. MAR05625
   glutamine [extracellular] + leucine [cytosol] + Na+ [extracellular] -> glutamine [cytosol] + leucine [extracellular] + Na+ [cytosol]
   Genes: SLC7A6 or SLC7A5
   Evidence: PMID 14770309, 14770310
   MetaNetX MNXR105644

791. MAR05739
   glutamine [cytosol] + Na+ [extracellular] + proline [extracellular] -> glutamine [extracellular] + Na+ [cytosol] + proline [cytosol]
   Genes: SLC7A6
   Evidence: PMID 14770309, 14770310
   MetaNetX MNXR105746 Closed in the default model.

792. MAR05626
   glutamine [extracellular] + Na+ [extracellular] + proline [cytosol] -> glutamine [cytosol] + Na+ [cytosol] + proline [extracellular]
   Genes: SLC7A6 or SLC7A5
   Evidence: PMID 14770309, 14770310
   MetaNetX MNXR105645

793. MAR05769
   glutamine [cytosol] + Na+ [extracellular] + valine [extracellular] -> glutamine [extracellular] + Na+ [cytosol] + valine [cytosol]
   Genes: SLC7A6
   Evidence: PMID 14770309, 14770310
   MetaNetX MNXR105771 Closed in the default model.

794. MAR05628
   glutamine [extracellular] + Na+ [extracellular] + valine [cytosol] -> glutamine [cytosol] + Na+ [cytosol] + valine [extracellular]
   Genes: SLC7A6 or SLC7A5
   Evidence: PMID 14770309, 14770310
   MetaNetX MNXR105646

795. MAR05784
   glutamine [cytosol] + Na+ [extracellular] + threonine [extracellular] -> glutamine [extracellular] + Na+ [cytosol] + threonine [cytosol]
   Genes: SLC7A6 or SLC1A5
   Evidence: PMID 14770309, 14770310
   MetaNetX MNXR104839

796. MAR05629
   glutamine [extracellular] + Na+ [extracellular] + threonine [cytosol] -> glutamine [cytosol] + Na+ [cytosol] + threonine [extracellular]
   Genes: SLC7A6 or SLC1A5
   Evidence: PMID 14770309, 14770310
   MetaNetX MNXR100255

797. MAR05799
   glutamine [cytosol] + homoserine [extracellular] + Na+ [extracellular] -> glutamine [extracellular] + homoserine [cytosol] + Na+ [cytosol]
   Genes: SLC7A6
   Evidence: PMID 14770309, 14770310
   MetaNetX MNXR105796 Closed in the default model.

798. MAR05630
   glutamine [extracellular] + homoserine [cytosol] + Na+ [extracellular] -> glutamine [cytosol] + homoserine [extracellular] + Na+ [cytosol]
   Genes: SLC7A6 or SLC7A5
   Evidence: PMID 14770309, 14770310
   MetaNetX MNXR105647

799. MAR05814
   glutamine [cytosol] + isoleucine [extracellular] + Na+ [extracellular] -> glutamine [extracellular] + isoleucine [cytosol] + Na+ [cytosol]
   Genes: SLC7A6
   Evidence: PMID 14770309, 14770310
   MetaNetX MNXR105811 Closed in the default model.

800. MAR05631
   glutamine [extracellular] + isoleucine [cytosol] + Na+ [extracellular] -> glutamine [cytosol] + isoleucine [extracellular] + Na+ [cytosol]
   Genes: SLC7A6 or SLC7A5
   Evidence: PMID 14770309, 14770310
   MetaNetX MNXR105648

801. MAR05909
   glutamine [cytosol] + lysine [extracellular] -> glutamine [extracellular] + lysine [cytosol]
   Genes: SLC7A9 and SLC7A6 and SLC3A1
   Evidence: PMID 14770309, 14770310
   MetaNetX MNXR105905 Closed in the default model.

802. MAR05837
   glutamine [extracellular] + lysine [cytosol] + Na+ [extracellular] -> glutamine [cytosol] + lysine [extracellular] + Na+ [cytosol]
   Genes: SLC7A6
   Evidence: PMID 14770309, 14770310
   MetaNetX MNXR105834 Closed in the default model.

803. MAR05941
   glutamine [cytosol] + ornithine [extracellular] -> glutamine [extracellular] + ornithine [cytosol]
   Genes: SLC7A9 and SLC7A6 and SLC3A1
   Evidence: PMID 14770309, 14770310
   MetaNetX MNXR105936 Closed in the default model.

804. MAR05839
   glutamine [extracellular] + Na+ [extracellular] + ornithine [cytosol] -> glutamine [cytosol] + Na+ [cytosol] + ornithine [extracellular]
   Genes: SLC7A6
   Evidence: PMID 14770309, 14770310
   MetaNetX MNXR105836 Closed in the default model.

805. MAR05957
   glutamine [cytosol] + histidine [extracellular] -> glutamine [extracellular] + histidine [cytosol]
   Genes: SLC7A9 and SLC7A6 and SLC3A1
   Evidence: PMID 14770309, 14770310
   MetaNetX MNXR105951 Closed in the default model.

806. MAR05840
   glutamine [extracellular] + histidine [cytosol] + Na+ [extracellular] -> glutamine [cytosol] + histidine [extracellular] + Na+ [cytosol]
   Genes: SLC7A6
   Evidence: PMID 14770309, 14770310
   MetaNetX MNXR105837 Closed in the default model.

807. MAR05101
   glutamine [cytosol] + H+ [inner mitochondria] -> glutamine [mitochondria] + H+ [mitochondria]
   Evidence: PMID 11004451, 2015813
   MetaNetX MNXR100259 Closed in the default model.

808. MAR05102
   glutamine [mitochondria] + H+ [inner mitochondria] -> glutamine [cytosol] + H+ [mitochondria]
   MetaNetX MNXR100259 Closed in the default model.

809. L-Glutamine Transport via Electroneutral Transporter
   glutamine [cytosol] -> glutamine [mitochondria]
   MetaNetX MNXR100259

810. MAR05958
   histidine [extracellular] + serine [cytosol] -> histidine [cytosol] + serine [extracellular]
   Genes: SLC7A9 and SLC7A6 and SLC3A1
   Evidence: PMID 14770309, 14770310
   MetaNetX MNXR105952 Closed in the default model.

811. MAR05845
   histidine [cytosol] + Na+ [extracellular] + serine [extracellular] -> histidine [extracellular] + Na+ [cytosol] + serine [cytosol]
   Genes: SLC7A6
   Evidence: PMID 14770309, 14770310
   MetaNetX MNXR105841 Closed in the default model.

812. MAR05959
   histidine [extracellular] + methionine [cytosol] -> histidine [cytosol] + methionine [extracellular]
   Genes: SLC7A9 and SLC7A6 and SLC3A1
   Evidence: PMID 14770309, 14770310
   MetaNetX MNXR105953 Closed in the default model.

813. MAR05850
   histidine [cytosol] + methionine [extracellular] + Na+ [extracellular] -> histidine [extracellular] + methionine [cytosol] + Na+ [cytosol]
   Genes: SLC7A6
   Evidence: PMID 14770309, 14770310
   MetaNetX MNXR105846 Closed in the default model.

814. MAR05960
   histidine [extracellular] + tryptophan [cytosol] -> histidine [cytosol] + tryptophan [extracellular]
   Genes: SLC7A9 and SLC7A6 and SLC3A1
   Evidence: PMID 14770309, 14770310
   MetaNetX MNXR105954 Closed in the default model.

815. MAR05855
   histidine [cytosol] + Na+ [extracellular] + tryptophan [extracellular] -> histidine [extracellular] + Na+ [cytosol] + tryptophan [cytosol]
   Genes: SLC7A6
   Evidence: PMID 14770309, 14770310
   MetaNetX MNXR105851 Closed in the default model.

816. MAR05961
   histidine [extracellular] + phenylalanine [cytosol] -> histidine [cytosol] + phenylalanine [extracellular]
   Genes: SLC7A9 and SLC7A6 and SLC3A1
   Evidence: PMID 14770309, 14770310
   MetaNetX MNXR105955 Closed in the default model.

817. MAR05860
   histidine [cytosol] + Na+ [extracellular] + phenylalanine [extracellular] -> histidine [extracellular] + Na+ [cytosol] + phenylalanine [cytosol]
   Genes: SLC7A6
   Evidence: PMID 14770309, 14770310
   MetaNetX MNXR105856 Closed in the default model.

818. MAR05962
   histidine [extracellular] + tyrosine [cytosol] -> histidine [cytosol] + tyrosine [extracellular]
   Genes: SLC7A9 and SLC7A6 and SLC3A1
   Evidence: PMID 14770309, 14770310
   MetaNetX MNXR105956 Closed in the default model.

819. MAR05865
   histidine [cytosol] + Na+ [extracellular] + tyrosine [extracellular] -> histidine [extracellular] + Na+ [cytosol] + tyrosine [cytosol]
   Genes: SLC7A6
   Evidence: PMID 14770309, 14770310
   MetaNetX MNXR105861 Closed in the default model.

820. MAR05964
   histidine [extracellular] + leucine [cytosol] -> histidine [cytosol] + leucine [extracellular]
   Genes: SLC7A9 and SLC7A6 and SLC3A1
   Evidence: PMID 14770309, 14770310
   MetaNetX MNXR105958 Closed in the default model.

821. MAR05875
   histidine [cytosol] + leucine [extracellular] + Na+ [extracellular] -> histidine [extracellular] + leucine [cytosol] + Na+ [cytosol]
   Genes: SLC7A6
   Evidence: PMID 14770309, 14770310
   MetaNetX MNXR105871 Closed in the default model.

822. MAR05965
   histidine [extracellular] + proline [cytosol] -> histidine [cytosol] + proline [extracellular]
   Genes: SLC7A9 and SLC7A6 and SLC3A1
   Evidence: PMID 14770309, 14770310
   MetaNetX MNXR105959 Closed in the default model.

823. MAR05880
   histidine [cytosol] + Na+ [extracellular] + proline [extracellular] -> histidine [extracellular] + Na+ [cytosol] + proline [cytosol]
   Genes: SLC7A6
   Evidence: PMID 14770309, 14770310
   MetaNetX MNXR105876 Closed in the default model.

824. MAR05967
   histidine [extracellular] + valine [cytosol] -> histidine [cytosol] + valine [extracellular]
   Genes: SLC7A9 and SLC7A6 and SLC3A1
   Evidence: PMID 14770309, 14770310
   MetaNetX MNXR105961 Closed in the default model.

825. MAR05890
   histidine [cytosol] + Na+ [extracellular] + valine [extracellular] -> histidine [extracellular] + Na+ [cytosol] + valine [cytosol]
   Genes: SLC7A6
   Evidence: PMID 14770309, 14770310
   MetaNetX MNXR105886 Closed in the default model.

826. MAR05968
   histidine [extracellular] + threonine [cytosol] -> histidine [cytosol] + threonine [extracellular]
   Genes: SLC7A9 and SLC7A6 and SLC3A1
   Evidence: PMID 14770309, 14770310
   MetaNetX MNXR105962 Closed in the default model.

827. MAR05895
   histidine [cytosol] + Na+ [extracellular] + threonine [extracellular] -> histidine [extracellular] + Na+ [cytosol] + threonine [cytosol]
   Genes: SLC7A6
   Evidence: PMID 14770309, 14770310
   MetaNetX MNXR105891 Closed in the default model.

828. MAR05969
   histidine [extracellular] + homoserine [cytosol] -> histidine [cytosol] + homoserine [extracellular]
   Genes: SLC7A9 and SLC7A6 and SLC3A1
   Evidence: PMID 14770309, 14770310
   MetaNetX MNXR105963 Closed in the default model.

829. MAR05900
   histidine [cytosol] + homoserine [extracellular] + Na+ [extracellular] -> histidine [extracellular] + homoserine [cytosol] + Na+ [cytosol]
   Genes: SLC7A6
   Evidence: PMID 14770309, 14770310
   MetaNetX MNXR105896 Closed in the default model.

830. MAR05970
   histidine [extracellular] + isoleucine [cytosol] -> histidine [cytosol] + isoleucine [extracellular]
   Genes: SLC7A9 and SLC7A6 and SLC3A1
   Evidence: PMID 14770309, 14770310
   MetaNetX MNXR105964 Closed in the default model.

831. MAR05905
   histidine [cytosol] + isoleucine [extracellular] + Na+ [extracellular] -> histidine [extracellular] + isoleucine [cytosol] + Na+ [cytosol]
   Genes: SLC7A6
   Evidence: PMID 14770309, 14770310
   MetaNetX MNXR105901 Closed in the default model.

832. MAR06384
   H+ [cytosol] + histidine [extracellular] + Na+ [extracellular] -> H+ [extracellular] + histidine [cytosol] + Na+ [cytosol]
   Genes: SLC38A5 or SLC38A2 or SLC6A14
   Evidence: PMID 12845534
   MetaNetX MNXR100646 Closed in the default model.

833. MAR06303
   H+ [cytosol] + histidine [cytosol] + lysine [mitochondria] -> H+ [mitochondria] + histidine [mitochondria] + lysine [cytosol]
   Genes: SLC25A2
   Evidence: PMID 14598172
   MetaNetX MNXR106277 Closed in the default model.

834. MAR06304
   histidine [mitochondria] + lysine [cytosol] + H+ [inner mitochondria] -> H+ [mitochondria] + histidine [cytosol] + lysine [mitochondria]
   Genes: SLC25A2
   Evidence: PMID 14598172
   MetaNetX MNXR106285 Closed in the default model.

835. MAR06313
   H+ [cytosol] + histidine [cytosol] + ornithine [mitochondria] -> H+ [mitochondria] + histidine [mitochondria] + ornithine [cytosol]
   Genes: SLC25A15 or SLC25A2
   Evidence: PMID 14598172
   MetaNetX MNXR106284

836. MAR06314
   histidine [mitochondria] + ornithine [cytosol] + H+ [inner mitochondria] -> H+ [mitochondria] + histidine [cytosol] + ornithine [mitochondria]
   Genes: SLC25A15 or SLC25A2
   Evidence: PMID 14598172
   MetaNetX MNXR106287

837. MAR06316
   citrulline [mitochondria] + histidine [cytosol] + H+ [inner mitochondria] -> citrulline [cytosol] + H+ [mitochondria] + histidine [mitochondria]
   Genes: SLC25A2
   Evidence: PMID 14598172
   MetaNetX MNXR106291 Closed in the default model.

838. MAR06305
   citrulline [cytosol] + H+ [cytosol] + lysine [mitochondria] -> citrulline [mitochondria] + H+ [mitochondria] + lysine [cytosol]
   Genes: SLC25A2
   Evidence: PMID 14598172
   MetaNetX MNXR106278 Closed in the default model.

839. MAR06306
   citrulline [mitochondria] + lysine [cytosol] + H+ [inner mitochondria] -> citrulline [cytosol] + H+ [mitochondria] + lysine [mitochondria]
   Genes: SLC25A2
   Evidence: PMID 14598172
   MetaNetX MNXR106289 Closed in the default model.

840. MAR06315
   citrulline [cytosol] + histidine [mitochondria] + H+ [inner mitochondria] -> citrulline [mitochondria] + H+ [mitochondria] + histidine [cytosol]
   Genes: SLC25A2
   Evidence: PMID 14598172
   MetaNetX MNXR106288 Closed in the default model.

841. MAR06317
   citrulline [mitochondria] + ornithine [cytosol] + H+ [inner mitochondria] -> citrulline [cytosol] + H+ [mitochondria] + ornithine [mitochondria]
   Genes: SLC25A15 or SLC25A2
   Evidence: PMID 14598172

842. MAR06318
   citrulline [cytosol] + H+ [cytosol] + ornithine [mitochondria] -> citrulline [mitochondria] + H+ [mitochondria] + ornithine [cytosol]
   Genes: SLC25A15 or SLC25A2
   Evidence: PMID 14598172

843. MAR06327
   citrulline [mitochondria] + H+ [inner mitochondria] -> citrulline [cytosol] + H+ [mitochondria]
   Genes: SLC25A15 or SLC25A2
   Evidence: PMID 14598172, 8132483
   MetaNetX MNXR96735

844. Citrulline Mitochondrial Transport via Proton Antiport, EC 3.2.1.14
   citrulline [mitochondria] <-> citrulline [cytosol]
   Genes: SLC25A15 or SLC25A2
   Evidence: PMID 14598172
   MetaNetX MNXR96735

845. Amino Acid-Polyamine-Organocation (Apc) Tcdb:2.A.3.8.15
   citrulline [cytosol] + ornithine [extracellular] -> citrulline [extracellular] + ornithine [cytosol]
   Genes: SLC7A9
   Evidence: PMID 14770309, 14770310
   MetaNetX MNXR105405 Closed in the default model.

846. MAR05579
   lysine [cytosol] + ornithine [extracellular] <-> lysine [extracellular] + ornithine [cytosol]
   Genes: SLC7A6 or SLC7A5
   Evidence: PMID 14770309, 14770310
   MetaNetX MNXR105607

847. MAR05071
   lysine [extracellular] -> lysine [cytosol]
   Genes: SLC7A2 or SLC38A4 or SLC7A1 or SLC7A3
   Evidence: PMID 17466261, 7718542, 10049700, 10072483, 10391915, 10574970, 11004451, 11311135, 11389679, 11557028, 11564694, 11742812, 11827462, 12117417, 12824232, 14574404, 14770310, 7690540, 9751058, 9759917, 12883891, 16288981, 1904693, 4424190, 6432599, 9868191, 15465786, 16082501
   MetaNetX MNXR101269 Closed in the default model.

848. MAR05842
   lysine [cytosol] + Na+ [extracellular] + serine [extracellular] -> lysine [extracellular] + Na+ [cytosol] + serine [cytosol]
   Genes: SLC7A6 or SLC3A1 or SLC7A7
   Evidence: PMID 14770309, 14770310
   MetaNetX MNXR104345 Closed in the default model.

849. MAR05910
   lysine [extracellular] + serine [cytosol] -> lysine [cytosol] + serine [extracellular]
   Genes: SLC7A9 and SLC7A6 and SLC3A1
   Evidence: PMID 14770309, 14770310
   MetaNetX MNXR105906 Closed in the default model.

850. MAR05847
   lysine [cytosol] + methionine [extracellular] + Na+ [extracellular] -> lysine [extracellular] + methionine [cytosol] + Na+ [cytosol]
   Genes: SLC7A6
   Evidence: PMID 14770309, 14770310
   MetaNetX MNXR105843 Closed in the default model.

851. MAR05911
   lysine [extracellular] + methionine [cytosol] -> lysine [cytosol] + methionine [extracellular]
   Genes: SLC7A9 and SLC7A6 and SLC3A1
   Evidence: PMID 14770309, 14770310
   MetaNetX MNXR105907 Closed in the default model.

852. MAR05852
   lysine [cytosol] + Na+ [extracellular] + tryptophan [extracellular] -> lysine [extracellular] + Na+ [cytosol] + tryptophan [cytosol]
   Genes: SLC7A6
   Evidence: PMID 14770309, 14770310
   MetaNetX MNXR105848 Closed in the default model.

853. MAR05912
   lysine [extracellular] + tryptophan [cytosol] -> lysine [cytosol] + tryptophan [extracellular]
   Genes: SLC7A9 and SLC7A6 and SLC3A1
   Evidence: PMID 14770309, 14770310
   MetaNetX MNXR105908 Closed in the default model.

854. MAR05857
   lysine [cytosol] + Na+ [extracellular] + phenylalanine [extracellular] -> lysine [extracellular] + Na+ [cytosol] + phenylalanine [cytosol]
   Genes: SLC7A6
   Evidence: PMID 14770309, 14770310
   MetaNetX MNXR105853 Closed in the default model.

855. MAR05913
   lysine [extracellular] + phenylalanine [cytosol] -> lysine [cytosol] + phenylalanine [extracellular]
   Genes: SLC7A9 and SLC7A6 and SLC3A1
   Evidence: PMID 14770309, 14770310
   MetaNetX MNXR105909 Closed in the default model.

856. MAR05862
   lysine [cytosol] + Na+ [extracellular] + tyrosine [extracellular] -> lysine [extracellular] + Na+ [cytosol] + tyrosine [cytosol]
   Genes: SLC7A6
   Evidence: PMID 14770309, 14770310
   MetaNetX MNXR105858 Closed in the default model.

857. MAR05914
   lysine [extracellular] + tyrosine [cytosol] -> lysine [cytosol] + tyrosine [extracellular]
   Genes: SLC7A9 and SLC7A6 and SLC3A1
   Evidence: PMID 14770309, 14770310
   MetaNetX MNXR105910 Closed in the default model.

858. MAR05872
   leucine [extracellular] + lysine [cytosol] + Na+ [extracellular] -> leucine [cytosol] + lysine [extracellular] + Na+ [cytosol]
   Genes: SLC7A6
   Evidence: PMID 14770309, 14770310
   MetaNetX MNXR105868 Closed in the default model.

859. MAR05085
   leucine [cytosol] -> leucine [extracellular]
   Genes: (SLC7A8 and SLC3A2) or SLC7A2 or SLC7A5 or SLC36A1 or SLC7A1 or SLC43A1 or SLC7A7 or SLC7A3 or SLC43A2
   Evidence: PMID 12930836, 16288981, 911815, 10049700, 10574970, 11389679, 11557028, 11564694, 12824232, 14574404
   MetaNetX MNXR101057 Closed in the default model.

860. MAR05315
   leucine [extracellular] + Na+ [extracellular] -> leucine [cytosol] + Na+ [cytosol]
   Genes: SLC7A2 or SLC6A15 or SLC38A1 or SLC38A2 or SLC38A4 or SLC7A1 or SLC7A3 or SLC3A2 or SLC6A19 or SLC6A14
   Evidence: PMID 12930836, 17322374
   MetaNetX MNXR101056 Closed in the default model.

861. MAR05505
   leucine [cytosol] + serine [extracellular] <-> leucine [extracellular] + serine [cytosol]
   Genes: SLC7A5
   Evidence: PMID 14770309, 14770310
   MetaNetX MNXR105544

862. MAR05516
   leucine [cytosol] + methionine [extracellular] <-> leucine [extracellular] + methionine [cytosol]
   Genes: SLC7A5 and SLC3A2
   Evidence: PMID 14770309, 14770310
   MetaNetX MNXR101477

863. MAR05526
   leucine [cytosol] + tryptophan [extracellular] <-> leucine [extracellular] + tryptophan [cytosol]
   Genes: SLC7A5
   Evidence: PMID 14770309, 14770310
   MetaNetX MNXR105564

864. MAR05543
   leucine [cytosol] + tyrosine [extracellular] <-> leucine [extracellular] + tyrosine [cytosol]
   Genes: SLC7A5
   Evidence: PMID 14770309, 14770310
   MetaNetX MNXR105574

865. MAR05557
   leucine [cytosol] + proline [extracellular] <-> leucine [extracellular] + proline [cytosol]
   Genes: SLC7A5
   Evidence: PMID 14770309, 14770310
   MetaNetX MNXR105588

866. MAR05559
   leucine [cytosol] + valine [extracellular] <-> leucine [extracellular] + valine [cytosol]
   Genes: SLC7A5
   Evidence: PMID 14770309, 14770310
   MetaNetX MNXR105184

867. MAR05560
   leucine [cytosol] + threonine [extracellular] <-> leucine [extracellular] + threonine [cytosol]
   Genes: SLC7A5
   Evidence: PMID 14770309, 14770310
   MetaNetX MNXR105590

868. MAR05561
   homoserine [cytosol] + leucine [extracellular] <-> homoserine [extracellular] + leucine [cytosol]
   Genes: SLC7A5
   Evidence: PMID 14770309, 14770310
   MetaNetX MNXR105591

869. MAR05510
   homoserine [cytosol] + serine [extracellular] <-> homoserine [extracellular] + serine [cytosol]
   Genes: SLC7A5
   Evidence: PMID 14770309, 14770310
   MetaNetX MNXR105549

870. MAR05521
   homoserine [cytosol] + methionine [extracellular] <-> homoserine [extracellular] + methionine [cytosol]
   Genes: SLC7A5
   Evidence: PMID 14770309, 14770310
   MetaNetX MNXR105559

871. MAR05548
   homoserine [cytosol] + tyrosine [extracellular] <-> homoserine [extracellular] + tyrosine [cytosol]
   Genes: SLC7A5
   Evidence: PMID 14770309, 14770310
   MetaNetX MNXR105579

872. MAR05566
   homoserine [cytosol] + proline [extracellular] <-> homoserine [extracellular] + proline [cytosol]
   Genes: SLC7A5
   Evidence: PMID 14770309, 14770310
   MetaNetX MNXR105595

873. MAR05573
   homoserine [cytosol] + valine [extracellular] <-> homoserine [extracellular] + valine [cytosol]
   Genes: SLC7A5
   Evidence: PMID 14770309, 14770310
   MetaNetX MNXR105602

874. MAR05575
   homoserine [cytosol] + threonine [extracellular] <-> homoserine [extracellular] + threonine [cytosol]
   Genes: SLC7A5
   Evidence: PMID 14770309, 14770310
   MetaNetX MNXR105604

875. MAR05577
   homoserine [cytosol] + isoleucine [extracellular] <-> homoserine [extracellular] + isoleucine [cytosol]
   Genes: SLC7A5
   Evidence: PMID 14770309, 14770310
   MetaNetX MNXR105606

876. MAR05800
   homoserine [extracellular] + Na+ [extracellular] + serine [cytosol] -> homoserine [cytosol] + Na+ [cytosol] + serine [extracellular]
   Genes: SLC7A6
   Evidence: PMID 14770309, 14770310
   MetaNetX MNXR105797 Closed in the default model.

877. MAR05441
   homoserine [cytosol] -> homoserine [extracellular]
   Genes: SLC43A1
   Evidence: PMID 12930836, 16288981, 911815, 10049700, 10574970, 11389679, 11557028, 11564694, 12824232, 14574404
   MetaNetX MNXR100678 Closed in the default model.

878. MAR05801
   homoserine [extracellular] + methionine [cytosol] + Na+ [extracellular] -> homoserine [cytosol] + methionine [extracellular] + Na+ [cytosol]
   Genes: SLC7A6
   Evidence: PMID 14770309, 14770310
   MetaNetX MNXR105798 Closed in the default model.

879. MAR05531
   homoserine [cytosol] + tryptophan [extracellular] -> homoserine [extracellular] + tryptophan [cytosol]
   Genes: SLC7A5 or ABCA1
   Evidence: PMID 14770309, 14770310
   MetaNetX MNXR105569 Closed in the default model.

880. MAR05802
   homoserine [extracellular] + Na+ [extracellular] + tryptophan [cytosol] -> homoserine [cytosol] + Na+ [cytosol] + tryptophan [extracellular]
   Genes: SLC7A6
   Evidence: PMID 14770309, 14770310
   MetaNetX MNXR105799 Closed in the default model.

881. MAR05540
   homoserine [cytosol] + phenylalanine [extracellular] -> homoserine [extracellular] + phenylalanine [cytosol]
   Genes: SLC7A5 or ABCA1
   Evidence: PMID 14770309, 14770310
   MetaNetX MNXR105572 Closed in the default model.

882. MAR05803
   homoserine [extracellular] + Na+ [extracellular] + phenylalanine [cytosol] -> homoserine [cytosol] + Na+ [cytosol] + phenylalanine [extracellular]
   Genes: SLC7A6
   Evidence: PMID 14770309, 14770310
   MetaNetX MNXR105800 Closed in the default model.

883. MAR05645
   homoserine [cytosol] + Na+ [extracellular] + serine [extracellular] -> homoserine [extracellular] + Na+ [cytosol] + serine [cytosol]
   Genes: SLC7A6 or SLC7A5
   Evidence: PMID 14770309, 14770310
   MetaNetX MNXR105657

884. MAR05804
   homoserine [extracellular] + Na+ [extracellular] + tyrosine [cytosol] -> homoserine [cytosol] + Na+ [cytosol] + tyrosine [extracellular]
   Genes: SLC7A6
   Evidence: PMID 14770309, 14770310
   MetaNetX MNXR105801 Closed in the default model.

885. MAR05660
   homoserine [cytosol] + methionine [extracellular] + Na+ [extracellular] -> homoserine [extracellular] + methionine [cytosol] + Na+ [cytosol]
   Genes: SLC7A6 or SLC7A5
   Evidence: PMID 14770309, 14770310
   MetaNetX MNXR105672

886. MAR05806
   homoserine [extracellular] + leucine [cytosol] + Na+ [extracellular] -> homoserine [cytosol] + leucine [extracellular] + Na+ [cytosol]
   Genes: SLC7A6
   Evidence: PMID 14770309, 14770310
   MetaNetX MNXR105803 Closed in the default model.

887. MAR05675
   homoserine [cytosol] + Na+ [extracellular] + tryptophan [extracellular] -> homoserine [extracellular] + Na+ [cytosol] + tryptophan [cytosol]
   Genes: SLC7A6 or SLC7A5
   Evidence: PMID 14770309, 14770310
   MetaNetX MNXR105687

888. MAR05807
   homoserine [extracellular] + Na+ [extracellular] + proline [cytosol] -> homoserine [cytosol] + Na+ [cytosol] + proline [extracellular]
   Genes: SLC7A6
   Evidence: PMID 14770309, 14770310
   MetaNetX MNXR105804 Closed in the default model.

889. MAR05690
   homoserine [cytosol] + Na+ [extracellular] + phenylalanine [extracellular] -> homoserine [extracellular] + Na+ [cytosol] + phenylalanine [cytosol]
   Genes: SLC7A6
   Evidence: PMID 14770309, 14770310
   MetaNetX MNXR105702 Closed in the default model.

890. MAR05809
   homoserine [extracellular] + Na+ [extracellular] + valine [cytosol] -> homoserine [cytosol] + Na+ [cytosol] + valine [extracellular]
   Genes: SLC7A6
   Evidence: PMID 14770309, 14770310
   MetaNetX MNXR105806 Closed in the default model.

891. MAR05705
   homoserine [cytosol] + Na+ [extracellular] + tyrosine [extracellular] -> homoserine [extracellular] + Na+ [cytosol] + tyrosine [cytosol]
   Genes: SLC7A6
   Evidence: PMID 14770309, 14770310
   MetaNetX MNXR105717 Closed in the default model.

892. MAR05810
   homoserine [extracellular] + Na+ [extracellular] + threonine [cytosol] -> homoserine [cytosol] + Na+ [cytosol] + threonine [extracellular]
   Genes: SLC7A6
   Evidence: PMID 14770309, 14770310
   MetaNetX MNXR105807 Closed in the default model.

893. MAR05735
   homoserine [cytosol] + leucine [extracellular] + Na+ [extracellular] -> homoserine [extracellular] + leucine [cytosol] + Na+ [cytosol]
   Genes: SLC7A6
   Evidence: PMID 14770309, 14770310
   MetaNetX MNXR105742 Closed in the default model.

894. MAR05811
   homoserine [extracellular] + isoleucine [cytosol] + Na+ [extracellular] -> homoserine [cytosol] + isoleucine [extracellular] + Na+ [cytosol]
   Genes: SLC7A6
   Evidence: PMID 14770309, 14770310
   MetaNetX MNXR105808 Closed in the default model.

895. MAR05750
   homoserine [cytosol] + Na+ [extracellular] + proline [extracellular] -> homoserine [extracellular] + Na+ [cytosol] + proline [cytosol]
   Genes: SLC7A6
   Evidence: PMID 14770309, 14770310
   MetaNetX MNXR105757 Closed in the default model.

896. MAR05897
   homoserine [extracellular] + lysine [cytosol] + Na+ [extracellular] -> homoserine [cytosol] + lysine [extracellular] + Na+ [cytosol]
   Genes: SLC7A6
   Evidence: PMID 14770309, 14770310
   MetaNetX MNXR105893 Closed in the default model.

897. MAR05780
   homoserine [cytosol] + Na+ [extracellular] + valine [extracellular] -> homoserine [extracellular] + Na+ [cytosol] + valine [cytosol]
   Genes: SLC7A6
   Evidence: PMID 14770309, 14770310
   MetaNetX MNXR105782 Closed in the default model.

898. MAR05899
   homoserine [extracellular] + Na+ [extracellular] + ornithine [cytosol] -> homoserine [cytosol] + Na+ [cytosol] + ornithine [extracellular]
   Genes: SLC7A6
   Evidence: PMID 14770309, 14770310
   MetaNetX MNXR105895 Closed in the default model.

899. MAR05795
   homoserine [cytosol] + Na+ [extracellular] + threonine [extracellular] -> homoserine [extracellular] + Na+ [cytosol] + threonine [cytosol]
   Genes: SLC7A6
   Evidence: PMID 14770309, 14770310
   MetaNetX MNXR105792 Closed in the default model.

900. MAR06379
   homoserine [extracellular] + Na+ [extracellular] -> homoserine [cytosol] + Na+ [cytosol]
   Genes: SLC7A2 or SLC7A1 or SLC7A3
   Evidence: PMID 12845534, 10823827, 11452978, 15632147
   MetaNetX MNXR100677 Closed in the default model.

901. MAR05826
   homoserine [cytosol] + isoleucine [extracellular] + Na+ [extracellular] -> homoserine [extracellular] + isoleucine [cytosol] + Na+ [cytosol]
   Genes: SLC7A6
   Evidence: PMID 14770309, 14770310
   MetaNetX MNXR105823 Closed in the default model.

902. MAR06383
   H+ [cytosol] + homoserine [extracellular] + Na+ [extracellular] -> H+ [extracellular] + homoserine [cytosol] + Na+ [cytosol]
   Genes: SLC7A2 or SLC7A1 or SLC7A3
   Evidence: PMID 12845534
   MetaNetX MNXR100677 Closed in the default model.

903. MAR05921
   homoserine [cytosol] + lysine [extracellular] -> homoserine [extracellular] + lysine [cytosol]
   Genes: SLC7A9 and SLC7A6 and SLC3A1
   Evidence: PMID 14770309, 14770310
   MetaNetX MNXR105917 Closed in the default model.

904. MAR05877
   lysine [cytosol] + Na+ [extracellular] + proline [extracellular] -> lysine [extracellular] + Na+ [cytosol] + proline [cytosol]
   Genes: SLC7A6
   Evidence: PMID 14770309, 14770310
   MetaNetX MNXR105873 Closed in the default model.

905. MAR05916
   leucine [cytosol] + lysine [extracellular] -> leucine [extracellular] + lysine [cytosol]
   Genes: SLC7A9 and SLC7A6 and SLC3A1
   Evidence: PMID 14770309, 14770310
   MetaNetX MNXR105912 Closed in the default model.

906. MAR05562
   isoleucine [cytosol] + leucine [extracellular] <-> isoleucine [extracellular] + leucine [cytosol]
   Genes: SLC7A5
   Evidence: PMID 14770309, 14770310
   MetaNetX MNXR100817

907. MAR05511
   isoleucine [cytosol] + serine [extracellular] <-> isoleucine [extracellular] + serine [cytosol]
   Genes: SLC7A5
   Evidence: PMID 14770309, 14770310
   MetaNetX MNXR105550

908. MAR05522
   isoleucine [cytosol] + methionine [extracellular] <-> isoleucine [extracellular] + methionine [cytosol]
   Genes: SLC7A5
   Evidence: PMID 14770309, 14770310
   MetaNetX MNXR105560

909. MAR05549
   isoleucine [cytosol] + tyrosine [extracellular] <-> isoleucine [extracellular] + tyrosine [cytosol]
   Genes: SLC7A5
   Evidence: PMID 14770309, 14770310
   MetaNetX MNXR105580

910. MAR05567
   isoleucine [cytosol] + proline [extracellular] <-> isoleucine [extracellular] + proline [cytosol]
   Genes: SLC7A5
   Evidence: PMID 14770309, 14770310
   MetaNetX MNXR105596

911. MAR05574
   isoleucine [cytosol] + valine [extracellular] <-> isoleucine [extracellular] + valine [cytosol]
   Genes: SLC7A5
   Evidence: PMID 14770309, 14770310
   MetaNetX MNXR105603

912. MAR05576
   isoleucine [cytosol] + threonine [extracellular] <-> isoleucine [extracellular] + threonine [cytosol]
   Genes: SLC7A5
   Evidence: PMID 14770309, 14770310
   MetaNetX MNXR105605

913. MAR05815
   isoleucine [extracellular] + Na+ [extracellular] + serine [cytosol] -> isoleucine [cytosol] + Na+ [cytosol] + serine [extracellular]
   Genes: SLC7A6
   Evidence: PMID 14770309, 14770310
   MetaNetX MNXR105812 Closed in the default model.

914. MAR05532
   isoleucine [cytosol] + tryptophan [extracellular] -> isoleucine [extracellular] + tryptophan [cytosol]
   Genes: SLC7A5 or ABCA1
   Evidence: PMID 14770309, 14770310
   MetaNetX MNXR105570 Closed in the default model.

915. MAR05816
   isoleucine [extracellular] + methionine [cytosol] + Na+ [extracellular] -> isoleucine [cytosol] + methionine [extracellular] + Na+ [cytosol]
   Genes: SLC7A6
   Evidence: PMID 14770309, 14770310
   MetaNetX MNXR105813 Closed in the default model.

916. MAR05541
   isoleucine [cytosol] + phenylalanine [extracellular] -> isoleucine [extracellular] + phenylalanine [cytosol]
   Genes: SLC7A5 or ABCA1
   Evidence: PMID 14770309, 14770310
   MetaNetX MNXR100819 Closed in the default model.

917. MAR05817
   isoleucine [extracellular] + Na+ [extracellular] + tryptophan [cytosol] -> isoleucine [cytosol] + Na+ [cytosol] + tryptophan [extracellular]
   Genes: SLC7A6
   Evidence: PMID 14770309, 14770310
   MetaNetX MNXR105814 Closed in the default model.

918. MAR05646
   isoleucine [cytosol] + Na+ [extracellular] + serine [extracellular] -> isoleucine [extracellular] + Na+ [cytosol] + serine [cytosol]
   Genes: SLC7A6 or SLC7A5
   Evidence: PMID 14770309, 14770310
   MetaNetX MNXR105658

919. MAR05818
   isoleucine [extracellular] + Na+ [extracellular] + phenylalanine [cytosol] -> isoleucine [cytosol] + Na+ [cytosol] + phenylalanine [extracellular]
   Genes: SLC7A6
   Evidence: PMID 14770309, 14770310
   MetaNetX MNXR105815 Closed in the default model.

920. MAR05661
   isoleucine [cytosol] + methionine [extracellular] + Na+ [extracellular] -> isoleucine [extracellular] + methionine [cytosol] + Na+ [cytosol]
   Genes: SLC7A6 or SLC7A5
   Evidence: PMID 14770309, 14770310
   MetaNetX MNXR105673

921. MAR05819
   isoleucine [extracellular] + Na+ [extracellular] + tyrosine [cytosol] -> isoleucine [cytosol] + Na+ [cytosol] + tyrosine [extracellular]
   Genes: SLC7A6
   Evidence: PMID 14770309, 14770310
   MetaNetX MNXR105816 Closed in the default model.

922. MAR05676
   isoleucine [cytosol] + Na+ [extracellular] + tryptophan [extracellular] -> isoleucine [extracellular] + Na+ [cytosol] + tryptophan [cytosol]
   Genes: SLC7A6 or SLC7A5
   Evidence: PMID 14770309, 14770310
   MetaNetX MNXR105688

923. MAR05821
   isoleucine [extracellular] + leucine [cytosol] + Na+ [extracellular] -> isoleucine [cytosol] + leucine [extracellular] + Na+ [cytosol]
   Genes: SLC7A6
   Evidence: PMID 14770309, 14770310
   MetaNetX MNXR105818 Closed in the default model.

924. MAR05691
   isoleucine [cytosol] + Na+ [extracellular] + phenylalanine [extracellular] -> isoleucine [extracellular] + Na+ [cytosol] + phenylalanine [cytosol]
   Genes: SLC7A6
   Evidence: PMID 14770309, 14770310
   MetaNetX MNXR105703 Closed in the default model.

925. MAR05822
   isoleucine [extracellular] + Na+ [extracellular] + proline [cytosol] -> isoleucine [cytosol] + Na+ [cytosol] + proline [extracellular]
   Genes: SLC7A6
   Evidence: PMID 14770309, 14770310
   MetaNetX MNXR105819 Closed in the default model.

926. MAR05706
   isoleucine [cytosol] + Na+ [extracellular] + tyrosine [extracellular] -> isoleucine [extracellular] + Na+ [cytosol] + tyrosine [cytosol]
   Genes: SLC7A6
   Evidence: PMID 14770309, 14770310
   MetaNetX MNXR105718 Closed in the default model.

927. MAR05824
   isoleucine [extracellular] + Na+ [extracellular] + valine [cytosol] -> isoleucine [cytosol] + Na+ [cytosol] + valine [extracellular]
   Genes: SLC7A6
   Evidence: PMID 14770309, 14770310
   MetaNetX MNXR105821 Closed in the default model.

928. MAR05736
   isoleucine [cytosol] + leucine [extracellular] + Na+ [extracellular] -> isoleucine [extracellular] + leucine [cytosol] + Na+ [cytosol]
   Genes: SLC7A6
   Evidence: PMID 14770309, 14770310
   MetaNetX MNXR105743 Closed in the default model.

929. MAR05825
   isoleucine [extracellular] + Na+ [extracellular] + threonine [cytosol] -> isoleucine [cytosol] + Na+ [cytosol] + threonine [extracellular]
   Genes: SLC7A6
   Evidence: PMID 14770309, 14770310
   MetaNetX MNXR105822 Closed in the default model.

930. MAR05751
   isoleucine [cytosol] + Na+ [extracellular] + proline [extracellular] -> isoleucine [extracellular] + Na+ [cytosol] + proline [cytosol]
   Genes: SLC7A6
   Evidence: PMID 14770309, 14770310
   MetaNetX MNXR105758 Closed in the default model.

931. MAR05902
   isoleucine [extracellular] + lysine [cytosol] + Na+ [extracellular] -> isoleucine [cytosol] + lysine [extracellular] + Na+ [cytosol]
   Genes: SLC7A6
   Evidence: PMID 14770309, 14770310
   MetaNetX MNXR105898 Closed in the default model.

932. MAR05781
   isoleucine [cytosol] + Na+ [extracellular] + valine [extracellular] -> isoleucine [extracellular] + Na+ [cytosol] + valine [cytosol]
   Genes: SLC7A6
   Evidence: PMID 14770309, 14770310
   MetaNetX MNXR105783 Closed in the default model.

933. MAR05904
   isoleucine [extracellular] + Na+ [extracellular] + ornithine [cytosol] -> isoleucine [cytosol] + Na+ [cytosol] + ornithine [extracellular]
   Genes: SLC7A6
   Evidence: PMID 14770309, 14770310
   MetaNetX MNXR105900 Closed in the default model.

934. MAR05796
   isoleucine [cytosol] + Na+ [extracellular] + threonine [extracellular] -> isoleucine [extracellular] + Na+ [cytosol] + threonine [cytosol]
   Genes: SLC7A6
   Evidence: PMID 14770309, 14770310
   MetaNetX MNXR105793 Closed in the default model.

935. MAR09594
   chloride [extracellular] + isoleucine [extracellular] + 2 Na+ [extracellular] -> chloride [cytosol] + isoleucine [cytosol] + 2 Na+ [cytosol]
   Genes: SLC6A9 or SLC6A14 Closed in the default model.

936. MAR05922
   isoleucine [cytosol] + lysine [extracellular] -> isoleucine [extracellular] + lysine [cytosol]
   Genes: SLC7A9 and SLC7A6 and SLC3A1
   Evidence: PMID 14770309, 14770310
   MetaNetX MNXR105918 Closed in the default model.

937. Iso-Leucine Transport by B0At3
   chloride [extracellular] + isoleucine [extracellular] + Na+ [extracellular] -> chloride [cytosol] + isoleucine [cytosol] + Na+ [cytosol]
   Genes: CLTRN and SLC6A18 Closed in the default model.

938. MAR05954
   isoleucine [cytosol] + ornithine [extracellular] -> isoleucine [extracellular] + ornithine [cytosol]
   Genes: SLC7A9 and SLC7A6 and SLC3A1
   Evidence: PMID 14770309, 14770310
   MetaNetX MNXR105948 Closed in the default model.

939. MAR05844
   Na+ [extracellular] + ornithine [cytosol] + serine [extracellular] -> Na+ [cytosol] + ornithine [extracellular] + serine [cytosol]
   Genes: SLC7A6
   Evidence: PMID 14770309, 14770310
   MetaNetX MNXR105840 Closed in the default model.